# Biosynthesis of nucleotide sugars - Fusobacterium pseudoperiodonticum
KEGG pathway fpd01250
Organism: Fusobacterium pseudoperiodonticum (Prokaryotes > Bacteria > Fusobacteriota > Fusobacterium)
The steps and any description are KEGG's general ones. This genome's genes are matched to them by orthology.
Class: Pathway map

UDP-MurNAc biosynthesis, Fru-6P => UDP-MurNAc (module M00995, complete in this genome)
1. D-Fructose 6-phosphate => D-Glucosamine 6-phosphate. L-Glutamine + D-Fructose 6-phosphate <=> L-Glutamate + D-Glucosamine 6-phosphate (R00768, EC 2.6.1.16). Catalysed by glutamine---fructose-6-phosphate transaminase (isomerizing): glmS (CTM68_06520).
2. D-Glucosamine 6-phosphate => alpha-D-Glucosamine 1-phosphate. alpha-D-Glucosamine 1-phosphate <=> D-Glucosamine 6-phosphate (R02060, EC 5.4.2.10). Catalysed by phosphoglucosamine mutase: CTM68_08325.
3. alpha-D-Glucosamine 1-phosphate => N-Acetyl-alpha-D-glucosamine 1-phosphate. Acetyl-CoA + alpha-D-Glucosamine 1-phosphate <=> CoA + N-Acetyl-alpha-D-glucosamine 1-phosphate (R05332, EC 2.3.1.157). Catalysed by bifunctional UDP-N-acetylglucosamine pyrophosphorylase / glucosamine-1-phosphate N-acetyltransferase: glmU (CTM68_05700).
4. N-Acetyl-alpha-D-glucosamine 1-phosphate => UDP-N-acetyl-alpha-D-glucosamine. UTP + N-Acetyl-alpha-D-glucosamine 1-phosphate <=> Diphosphate + UDP-N-acetyl-alpha-D-glucosamine (R00416, EC 2.7.7.23). Catalysed by bifunctional UDP-N-acetylglucosamine pyrophosphorylase / glucosamine-1-phosphate N-acetyltransferase: glmU.
5. UDP-N-acetyl-alpha-D-glucosamine => UDP-N-acetyl-3-(1-carboxyvinyl)-D-glucosamine. Phosphoenolpyruvate + UDP-N-acetyl-alpha-D-glucosamine <=> UDP-N-acetyl-3-(1-carboxyvinyl)-D-glucosamine + Orthophosphate (R00660, EC 2.5.1.7). Catalysed by UDP-N-acetylglucosamine 1-carboxyvinyltransferase: murA (CTM68_07275).
6. UDP-N-acetyl-3-(1-carboxyvinyl)-D-glucosamine => UDP-N-acetylmuramate. UDP-N-acetylmuramate + NAD+ <=> UDP-N-acetyl-3-(1-carboxyvinyl)-D-glucosamine + NADH + H+ (R03191, EC 1.3.1.98). Catalysed by UDP-N-acetylmuramate dehydrogenase: CTM68_06235. Alternatively: UDP-N-acetylmuramate + NADP+ <=> UDP-N-acetyl-3-(1-carboxyvinyl)-D-glucosamine + NADPH + H+ (R03192, EC 1.3.1.98). Catalysed by UDP-N-acetylmuramate dehydrogenase: CTM68_06235.

CMP-KDO biosynthesis, ribulose-5P => CMP-KDO (module M00063, complete in this genome)
1. D-Ribulose 5-phosphate => D-Arabinose 5-phosphate. D-Arabinose 5-phosphate <=> D-Ribulose 5-phosphate (R01530, EC 5.3.1.13). Catalysed by arabinose-5-phosphate isomerase: CTM68_00840.
2. D-Arabinose 5-phosphate => 3-Deoxy-D-manno-octulosonate 8-phosphate. 3-Deoxy-D-manno-octulosonate 8-phosphate + Orthophosphate <=> Phosphoenolpyruvate + D-Arabinose 5-phosphate + H2O (R03254, EC 2.5.1.55). Catalysed by 2-dehydro-3-deoxyphosphooctonate aldolase (KDO 8-P synthase): CTM68_02330.
3. 3-Deoxy-D-manno-octulosonate 8-phosphate => 3-Deoxy-D-manno-octulosonate. 3-Deoxy-D-manno-octulosonate 8-phosphate + H2O <=> 3-Deoxy-D-manno-octulosonate + Orthophosphate (R03350, EC 3.1.3.45). Catalysed by 3-deoxy-D-manno-octulosonate 8-phosphate phosphatase (KDO 8-P phosphatase): CTM68_09745.
4. 3-Deoxy-D-manno-octulosonate => CMP-3-deoxy-D-manno-octulosonate. CTP + 3-Deoxy-D-manno-octulosonate <=> Diphosphate + CMP-3-deoxy-D-manno-octulosonate (R03351, EC 2.7.7.38). Catalysed by 3-deoxy-manno-octulosonate cytidylyltransferase (CMP-KDO synthetase): kdsB (CTM68_02985).

UDP-L-FucNAc biosynthesis, UDP-GlcNAc => UDP-L-FucNAc (module M00923, complete in this genome)
1. UDP-N-acetyl-alpha-D-glucosamine => UDP-2-acetamido-2,6-dideoxy-beta-L-arabino-hexos-4-ulose. UDP-N-acetyl-alpha-D-glucosamine <=> UDP-2-acetamido-2,6-dideoxy-beta-L-arabino-hexos-4-ulose + H2O (R09697, EC 4.2.1.115). Catalysed by UDP-N-acetylglucosamine 4,6-dehydratase: CTM68_07385.
2. UDP-2-acetamido-2,6-dideoxy-beta-L-arabino-hexos-4-ulose <=> UDP-2-acetamido-2,6-dideoxy-beta-L-lyxo-4-hexulose (R12553, EC 1.1.1.367). Catalysed by UDP-2-acetamido-2,6-beta-L-arabino-hexul-4-ose reductase: CTM68_07390.
3. UDP-2-acetamido-2,6-dideoxy-beta-L-lyxo-4-hexulose => UDP-2-acetamido-2,6-dideoxy-beta-L-talose. UDP-2-acetamido-2,6-dideoxy-beta-L-lyxo-4-hexulose + NADPH + H+ <=> UDP-2-acetamido-2,6-dideoxy-beta-L-talose + NADP+ (R12552, EC 1.1.1.367). Catalysed by UDP-2-acetamido-2,6-beta-L-arabino-hexul-4-ose reductase: CTM68_07390.
4. UDP-2-acetamido-2,6-dideoxy-beta-L-talose <=> UDP-N-acetyl-beta-L-fucosamine (R10676, EC 5.1.3.28). Catalysed by UDP-N-acetyl-L-fucosamine synthase: CTM68_07395.

UDP-Glc biosynthesis, Glc => UDP-Glc (module M00549, complete in this genome)
1. alpha-D-Glucose => alpha-D-Glucose 6-phosphate. ATP + alpha-D-Glucose <=> ADP + alpha-D-Glucose 6-phosphate (R01786, EC 2.7.1.2). Catalysed by glucokinase: CTM68_09445.
2. alpha-D-Glucose 6-phosphate => D-Glucose 1-phosphate. D-Glucose 1-phosphate <=> alpha-D-Glucose 6-phosphate (R00959, EC 5.4.2.2). Catalysed by phosphoglucomutase: CTM68_00790.
3. D-Glucose 1-phosphate => UDP-glucose. UTP + D-Glucose 1-phosphate <=> Diphosphate + UDP-glucose (R00289, EC 2.7.7.9). Catalysed by UTP--glucose-1-phosphate uridylyltransferase: galU (CTM68_07440), galU (CTM68_10505).

UDP-Gal biosynthesis, Gal => UDP-Gal (module M00554, complete in this genome)
1. alpha-D-Galactose => alpha-D-Galactose 1-phosphate. ATP + alpha-D-Galactose <=> ADP + alpha-D-Galactose 1-phosphate (R01092, EC 2.7.1.6). Catalysed by galactokinase: CTM68_03835.
2. alpha-D-Galactose 1-phosphate => UDP-alpha-D-galactose. UDP-glucose + alpha-D-Galactose 1-phosphate <=> D-Glucose 1-phosphate + UDP-alpha-D-galactose (R00955, EC 2.7.7.12). Catalysed by UDPglucose--hexose-1-phosphate uridylyltransferase: CTM68_03840.

ADP-LDmanHep biosynthesis, sedoheptulose-7P => ADP-LDmanHep (module M00064, partly present)
1. Sedoheptulose 7-phosphate <=> D-glycero-beta-D-manno-Heptose 7-phosphate (R05645, EC 5.3.1.28). Catalysed by D-sedoheptulose 7-phosphate isomerase: gmhA (CTM68_06615).
2. D-glycero-beta-D-manno-Heptose 7-phosphate => D-glycero-beta-D-manno-Heptose 1,7-bisphosphate. ATP + D-glycero-beta-D-manno-Heptose 7-phosphate <=> ADP + D-glycero-beta-D-manno-Heptose 1,7-bisphosphate (R05646, EC 2.7.1.167). Catalysed by D-glycero-beta-D-manno-heptose-7-phosphate kinase: rfaE1 (CTM68_04680).
3. D-glycero-beta-D-manno-Heptose 1,7-bisphosphate => D-glycero-beta-D-manno-Heptose 1-phosphate. Reaction R05647. No gene is listed for this step.
4. D-glycero-beta-D-manno-Heptose 1-phosphate => ADP-D-glycero-beta-D-manno-heptose. ATP + D-glycero-beta-D-manno-Heptose 1-phosphate <=> Diphosphate + ADP-D-glycero-beta-D-manno-heptose (R05644, EC 2.7.7.70). Catalysed by D-glycero-beta-D-manno-heptose 1-phosphate adenylyltransferase: rfaE2 (CTM68_00915).
5. ADP-D-glycero-beta-D-manno-heptose <=> ADP-L-glycero-beta-D-manno-heptose (R05176, EC 5.1.3.20). Catalysed by ADP-L-glycero-D-manno-heptose 6-epimerase: rfaD (CTM68_07350).

dTDP-L-Rha biosynthesis, Glc-1P => dTDP-L-Rha (module M00793, partly present)
1. D-Glucose 1-phosphate => dTDP-glucose. Reaction R02328. No gene is listed for this step.
2. dTDP-glucose => dTDP-4-oxo-6-deoxy-D-glucose. dTDP-glucose <=> dTDP-4-oxo-6-deoxy-D-glucose + H2O (R06513, EC 4.2.1.46). Catalysed by dTDP-glucose 4,6-dehydratase: CTM68_07470.
3. dTDP-4-oxo-6-deoxy-D-glucose <=> dTDP-4-dehydro-beta-L-rhamnose (R06514, EC 5.1.3.13). Catalysed by dTDP-4-dehydrorhamnose 3,5-epimerase: rfbC (CTM68_07360).
4. dTDP-4-dehydro-beta-L-rhamnose => dTDP-L-rhamnose. dTDP-L-rhamnose + NADP+ <=> dTDP-4-dehydro-beta-L-rhamnose + NADPH + H+ (R02777, EC 1.1.1.133). Catalysed by dTDP-4-dehydrorhamnose reductase: rfbD (CTM68_07365).

Further reactions
* Sedoheptulose 7-phosphate <=> D-glycero-alpha-D-manno-Heptose 7-phosphate (R09769, EC 5.3.1.28). Catalysed by D-sedoheptulose 7-phosphate isomerase: gmhA.
* UDP-glucose <=> UDP-alpha-D-galactose (R00291, EC 5.1.3.2). Catalysed by UDP-glucose 4-epimerase: galE (CTM68_03845).
* D-Glucose 1-phosphate => ADP-glucose. ATP + D-Glucose 1-phosphate <=> Diphosphate + ADP-glucose (R00948, EC 2.7.7.27). Catalysed by glucose-1-phosphate adenylyltransferase: CTM68_09655, glgD (CTM68_09660).
* alpha-D-Glucose 6-phosphate <=> D-Fructose 6-phosphate (R13199, EC 5.3.1.9). Catalysed by glucose-6-phosphate isomerase: CTM68_05325.

Modules complete in this genome
* CMP-KDO biosynthesis, ribulose-5P => CMP-KDO (M00063)
* UDP-Glc biosynthesis, Glc => UDP-Glc (M00549)
* UDP-Gal biosynthesis, Gal => UDP-Gal (M00554)
* UDP-L-FucNAc biosynthesis, UDP-GlcNAc => UDP-L-FucNAc (M00923)
* UDP-GlcNAc biosynthesis, prokaryotes, Fru-6P => UDP-GlcNAc (M00909)
* UDP-MurNAc biosynthesis, Fru-6P => UDP-MurNAc (M00995)
